D-galacturonate degradation I in an organism or community that the file does not name
Subsystem of filtered-Reactions.tbl (DriesClose/Validation-PaRMMoSaHN), a genome-scale metabolic model of an organism or community that the file does not name. It holds 6 reactions and 2 genes.

- Glucuronate <=> D-Fructuronate in the cytosol. D-glucuronate aldose-ketose-isomerase (EC 5.3.1.12), encoded by KDHFCO_04510.
- beta-D-Glucuronic acid <=> D-Fructuronate in the cytosol. D-glucuronate aldose-ketose-isomerase (EC 5.3.1.12), encoded by KDHFCO_04510.
- ATP + 2-keto-3-deoxygluconate => H+ + ADP + 2-Keto-3-deoxy-6-phosphogluconate in the cytosol. ATP:2-dehydro-3-deoxy-D-gluconate 6-phosphotransferase (EC 2.7.1.178, 2.7.1.45), encoded by KDHFCO_04515.
- D-Galacturonate <=> D-Tagaturonate in the cytosol. D-Galacturonate aldose-ketose-isomerase (EC 5.3.1.12), encoded by KDHFCO_04510.
- galacturonate <=> D-Tagaturonate in the cytosol. D-Galacturonate aldose-ketose-isomerase (EC 5.3.1.12), encoded by KDHFCO_04510.
- ATP + 2-keto-3-deoxygluconate => H+ + ADP + 2-Dehydro-3-deoxy-D-galactonate 6-phosphate in the cytosol. ATP:2-dehydro-3-deoxy-D-gluconate 6-phosphotransferase (EC 2.7.1.178, 2.7.1.45), encoded by KDHFCO_04515.